Path2Models BMID000000140370: Linoleic acid metabolism
Organism: Starkeya novella (strain ATCC 8093 / DSM 506 / CCM 1077 / IAM 12100 / NBRC 12443 / NCIB 9113)
1 reaction and 1 gene.
The model assigns no subsystems; reactions are grouped by the KEGG pathway of their KEGG reaction, so a group may be only a fragment of its pathway. Arrows are two-way because the pipeline did not curate directions.

1. Linoleoyl-CoA,hydrogen-donor:oxygen oxidoreductase (MNXR60361_i), EC 1.14.19.-, 1.14.19.3
   2 H2O + gamma-linolenate + an oxidized electron acceptor ⇌ AH2 + linoleate + dioxygen  (intracellular)
   Genes: MetaCyc_GCS4_792_MONOMER